# De Novo Triacylglycerol Biosynthesis TG(18:3(6Z,9Z,12Z)/20:1(11Z)/20:1(11Z)) (SMP0090958, PW091978)

Organism: Rattus norvegicus
Category: Metabolic

## Summary
A triglyceride (TG, triacylglycerol, TAG, or triacylglyceride) is an ester derived from glycerol and three fatty acids. Triglycerides are the main constituents of body fat in humans and other animals, as well as vegetable fat. They are also present in the blood to enable the bidirectional transference of adipose fat and blood glucose from the liver, and are a major component of human skin oils (Wikipedia). De novo biosynthesis of triglycerides is also known as the phosphatidic acid pathway, and it is mainly associated with the liver and adipose tissue. All membrane-localized enzymes are coloured dark green in the image. First, dihydroxyacetone phosphate (or glycerone phosphate) from glycolysis is used by the cytosolic enzyme glycerol-3-phosphate dehydrogenase [NAD(+)] to synthesize sn-glycerol 3-phosphate. Second, the mitochondrial outer membrane enzyme glycerol-3-phosphate acyltransferase esterifies an acyl-group to the sn-1 position of sn-glycerol 3-phosphate to form 1-acyl-sn-glycerol 3-phosphate (lysophosphatidic acid or LPA). The next three steps are localized to the endoplasmic reticulum membrane. The enzyme 1-acyl-sn-glycerol-3-phosphate acyltransferase converts LPA into phosphatidic acid (1,2-diacyl-sn-glycerol 3-phosphate) by esterifying an acyl-group to the sn-2 position of the glycerol backbone. Next, magnesium-dependent phosphatidate phosphatase catalyzes the conversion of phosphatidic acid into diacylglycerol. Last, the enzyme diacylglycerol O-acyltransferase synthesizes triacylglycerol from diacylglycerol and a fatty acyl-CoA.

## Reactions and transport
1. NADH + Dihydroxyacetone phosphate + Hydrogen Ion => NAD + Glycerol 3-phosphate; catalysed by Glycerol-3-phosphate dehydrogenase [NAD(+)], cytoplasmic (Gpd1l)
2. gamma-Linolenoyl-CoA + Glycerol 3-phosphate => Coenzyme A + LPA(18:3(6Z,9Z,12Z)/0:0); catalysed by Glycerol-3-phosphate acyltransferase 2, mitochondrial (Gpat2)
3. Transport: LPA(18:3(6Z,9Z,12Z)/0:0) [Mitochondrial Outer Membrane] => LPA(18:3(6Z,9Z,12Z)/0:0) [Endoplasmic Reticulum Membrane]
4. Gondoyl-CoA + LPA(18:3(6Z,9Z,12Z)/0:0) => Coenzyme A + PA(18:3(6Z,9Z,12Z)/20:1(11Z)); catalysed by 1-acylglycerol-3-phosphate O-acyltransferase 1
5. Water + PA(18:3(6Z,9Z,12Z)/20:1(11Z)) => DG(18:3(6Z,9Z,12Z)/20:1(11Z)/0:0) + Phosphate; catalysed by Lipin 2
6. DG(18:3(6Z,9Z,12Z)/20:1(11Z)/0:0) + Gondoyl-CoA => Coenzyme A + TG(18:3(6Z,9Z,12Z)/20:1(11Z)/20:1(11Z)); catalysed by Diacylglycerol O-acyltransferase (Dgat1)

## Linked pathways
Glycolysis via Dihydroxyacetone phosphate

## Proteins
Glycerol-3-phosphate dehydrogenase [NAD(+)] (Gpd1l, D3ZAP9); Glycerol-3-phosphate acyltransferase 2, mitochondrial (Gpat2, D3ZI76); 1-acylglycerol-3-phosphate O-acyltransferase 1; Lipin 2; Diacylglycerol O-acyltransferase 1 (Dgat1, Q9ERM3)

## Metabolites
Coenzyme A; DG(18:3(6Z,9Z,12Z)/20:1(11Z)/0:0); Dihydroxyacetone phosphate; Glycerol 3-phosphate; Gondoyl-CoA; Hydrogen Ion; LPA(18:3(6Z,9Z,12Z)/0:0); NAD; NADH; PA(18:3(6Z,9Z,12Z)/20:1(11Z)); Phosphate; TG(18:3(6Z,9Z,12Z)/20:1(11Z)/20:1(11Z)); Water; gamma-Linolenoyl-CoA